Pathway: Thiamine metabolism - Xylella fastidiosa MUL0034
KEGG pathway xfl00730
Organism: Xylella fastidiosa MUL0034 (Prokaryotes > Bacteria > other Gammaproteobacteria > Xylella)
The steps and any description are KEGG's general ones. This genome's genes are matched to them by orthology.
Only part of this genome's gene assignments is listed here.
Class: Metabolism > Metabolism of cofactors and vitamins

[Thiamine biosynthesis, prokaryotes, AIR (+ DXP/tyrosine) => TMP/TPP (module M00127, partly present)]
(1) Sulfur-carrier protein => Adenylyl-[sulfur-carrier protein]. Reaction R07459.
(2) Adenylyl-[sulfur-carrier protein] => Thiocarboxy-[sulfur-carrier protein]. Reaction R07461.
(3) New starting compound: L-Tyrosine => Iminoglycine. Reaction R10246.
(4) 1-Deoxy-D-xylulose 5-phosphate + Iminoglycine + Thiocarboxy-[sulfur-carrier protein] => 2-[(2R,5Z)-2-Carboxy-4-methylthiazol-5(2H)-ylidene]ethyl phosphate. 1-Deoxy-D-xylulose 5-phosphate + Iminoglycine + Thiocarboxy-[sulfur-carrier protein] <=> 2-[(2R,5Z)-2-Carboxy-4-methylthiazol-5(2H)-ylidene]ethyl phosphate + Sulfur-carrier protein + 2 H2O (R10247, EC 2.8.1.10). Catalysed by thiazole synthase: P303_00445.
(5) 2-[(2R,5Z)-2-Carboxy-4-methylthiazol-5(2H)-ylidene]ethyl phosphate => 2-(2-Carboxy-4-methylthiazol-5-yl)ethyl phosphate. Reaction R09977.
(6) New starting compound: Aminoimidazole ribotide => 4-Amino-2-methyl-5-(phosphooxymethyl)pyrimidine. Aminoimidazole ribotide + S-Adenosyl-L-methionine <=> 4-Amino-2-methyl-5-(phosphooxymethyl)pyrimidine + 5'-Deoxyadenosine + L-Methionine + Formate + CO (R03472, EC 4.1.99.17). Catalysed by phosphomethylpyrimidine synthase: P303_04740.
(7) 4-Amino-2-methyl-5-(phosphooxymethyl)pyrimidine => 4-Amino-5-hydroxymethyl-2-methylpyrimidine diphosphate. ATP + 4-Amino-2-methyl-5-(phosphooxymethyl)pyrimidine <=> ADP + 4-Amino-5-hydroxymethyl-2-methylpyrimidine diphosphate (R04509, EC 2.7.4.7). Catalysed by hydroxymethylpyrimidine/phosphomethylpyrimidine kinase: P303_07425.
(8) 4-Amino-5-hydroxymethyl-2-methylpyrimidine diphosphate + 2-(2-Carboxy-4-methylthiazol-5-yl)ethyl phosphate => Thiamin monophosphate. 4-Amino-5-hydroxymethyl-2-methylpyrimidine diphosphate + 2-(2-Carboxy-4-methylthiazol-5-yl)ethyl phosphate <=> Thiamin monophosphate + Diphosphate + CO2 (R10712, EC 2.5.1.3). Catalysed by thiamine-phosphate pyrophosphorylase: P303_08555.
(9) Thiamin monophosphate => Thiamin diphosphate. ATP + Thiamin monophosphate <=> ADP + Thiamin diphosphate (R00617, EC 2.7.4.16). Catalysed by thiamine-monophosphate kinase: P303_10050.

[Thiamine salvage pathway, HMP/HET => TMP (module M00899, partly present)]
(1) 5-(2-Hydroxyethyl)-4-methylthiazole => 4-Methyl-5-(2-phosphooxyethyl)thiazole. Reaction R04448.
(2) New starting compound: 4-Amino-5-hydroxymethyl-2-methylpyrimidine => 4-Amino-2-methyl-5-(phosphooxymethyl)pyrimidine. ATP + 4-Amino-5-hydroxymethyl-2-methylpyrimidine <=> ADP + 4-Amino-2-methyl-5-(phosphooxymethyl)pyrimidine (R03471, EC 2.7.1.49). Catalysed by hydroxymethylpyrimidine/phosphomethylpyrimidine kinase: P303_07425.
(3) 4-Amino-2-methyl-5-(phosphooxymethyl)pyrimidine => 4-Amino-5-hydroxymethyl-2-methylpyrimidine diphosphate. Reaction R04509 (P303_07425), as in step 7 of module M00127.
(4) 4-Amino-5-hydroxymethyl-2-methylpyrimidine diphosphate + 4-Methyl-5-(2-phosphooxyethyl)thiazole => Thiamin monophosphate. 4-Amino-5-hydroxymethyl-2-methylpyrimidine diphosphate + 4-Methyl-5-(2-phosphooxyethyl)thiazole <=> Diphosphate + Thiamin monophosphate (R03223, EC 2.5.1.3). Catalysed by thiamine-phosphate pyrophosphorylase: P303_08555.

[Further reactions]
  Thiamin monophosphate => Thiamine. Thiamin monophosphate + H2O <=> Thiamine + Orthophosphate (R02135, EC 3.1.3.1, 3.1.3.100). Catalysed by alkaline phosphatase: P303_07320; ribosome biogenesis GTPase / thiamine phosphate phosphatase: P303_07705.
  Thiamin diphosphate => Thiamin monophosphate. Thiamin diphosphate + H2O <=> Thiamin monophosphate + Orthophosphate (R00615, EC 3.6.1.-). Catalysed by ribosome biogenesis GTPase / thiamine phosphate phosphatase: P303_07705.
  Thiamin diphosphate => Thiamin triphosphate. Thiamin diphosphate + ADP <=> Thiamin triphosphate + AMP (R11319, EC 2.7.4.3). Catalysed by adenylate kinase: P303_10715.
  D-Glyceraldehyde 3-phosphate + Pyruvate => 1-Deoxy-D-xylulose 5-phosphate. Pyruvate + D-Glyceraldehyde 3-phosphate <=> 1-Deoxy-D-xylulose 5-phosphate + CO2 (R05636, EC 2.2.1.7). Catalysed by 1-deoxy-D-xylulose-5-phosphate synthase: P303_06155.
